# DNA replication - Rhodococcus sp. PD04
KEGG pathway rhpd03030
Organism: Rhodococcus sp. PD04 (Prokaryotes > Bacteria > Actinomycetota > Rhodococcus)
Genes are placed on KEGG's reference pathway by orthology. The organism may not use every step.
Only part of this genome's gene assignments is listed here.
Class: Genetic Information Processing > Replication and repair

Genes
- ligA (U9J23_15550): (GenBank) NAD-dependent DNA ligase LigA [K01972; EC 6.5.1.2]
- dnaB (U9J23_23950): (GenBank) replicative DNA helicase [K02314; EC 5.6.2.3]
- U9J23_27690: DnaB-like helicase C-terminal domain-containing protein [K02314; EC 5.6.2.3]
- dnaG (U9J23_15010): (GenBank) DNA primase [K02316; EC 2.7.7.101]
- dnaG (U9J23_27460): (GenBank) DNA primase [K02316; EC 2.7.7.101]
- polA (U9J23_13735): (GenBank) DNA polymerase I [K02335; EC 2.7.7.7]
- dnaE (U9J23_14345): (GenBank) DNA polymerase III subunit alpha [K02337; EC 2.7.7.7]
- dnaE (U9J23_27590): (GenBank) DNA polymerase III subunit alpha [K02337; EC 2.7.7.7]
- dnaN (U9J23_00010): (GenBank) DNA polymerase III subunit beta [K02338; EC 2.7.7.7]
- holA (U9J23_15270): (GenBank) DNA polymerase III subunit delta [K02340; EC 2.7.7.7]
- U9J23_02220: DNA polymerase III subunit delta' [K02341; EC 2.7.7.7]
- U9J23_07335: TerD family protein [K02342; EC 2.7.7.7]
- U9J23_14615: DEDD exonuclease domain-containing protein [K02342; EC 2.7.7.7]
- U9J23_21630: 3'-5' exonuclease [K02342; EC 2.7.7.7]
- U9J23_22285: exonuclease domain-containing protein [K02342; EC 2.7.7.7]
- U9J23_01715: DNA polymerase III subunit gamma and tau [K02343; EC 2.7.7.7]
- U9J23_21785: ribonuclease H [K03469; EC 3.1.26.4]
- U9J23_09570: ribonuclease HII [K03470; EC 3.1.26.4]
- U9J23_14835: bifunctional RNase H/acid phosphatase [K22316; EC 3.1.26.4, 3.1.3.73]
